Phenylalanine metabolism - Marinobacter sp. NP-4(2019)
KEGG pathway manp00360
Organism: Marinobacter sp. NP-4(2019) (Prokaryotes > Bacteria > other Gammaproteobacteria > Marinobacter)
Derived from the reference map by orthology, which does not show that the pathway is active here.
Class: Metabolism > Amino acid metabolism

Trans-cinnamate degradation, trans-cinnamate => acetyl-CoA (module M00545, complete in this genome):
1) trans-Cinnamate => cis-3-(3-Carboxyethenyl)-3,5-cyclohexadiene-1,2-diol. trans-Cinnamate + Oxygen + NADH + H+ <=> cis-3-(3-Carboxyethenyl)-3,5-cyclohexadiene-1,2-diol + NAD+ (R06783, EC 1.14.12.19). Catalysed by 3-phenylpropionate/trans-cinnamate dioxygenase ferredoxin reductase component: EHN06_20830.
2) cis-3-(3-Carboxyethenyl)-3,5-cyclohexadiene-1,2-diol => trans-2,3-Dihydroxycinnamate. Reaction R06785. No gene is listed for this step.
3) From the substrate of step 1: trans-Cinnamate => trans-3-Hydroxycinnamate. Reaction R06781. No gene is listed for this step.
4) trans-3-Hydroxycinnamate => trans-2,3-Dihydroxycinnamate. trans-3-Hydroxycinnamate + Oxygen + NADH + H+ <=> trans-2,3-Dihydroxycinnamate + H2O + NAD+ (R06787, EC 1.14.13.127). Catalysed by 3-(3-hydroxy-phenyl)propionate hydroxylase: EHN06_02775.
5) trans-2,3-Dihydroxycinnamate => 2-Hydroxy-6-ketononatrienedioate. trans-2,3-Dihydroxycinnamate + Oxygen <=> 2-Hydroxy-6-ketononatrienedioate (R06788, EC 1.13.11.16). Catalysed by 2,3-dihydroxyphenylpropionate 1,2-dioxygenase: EHN06_02780.
6) 2-Hydroxy-6-ketononatrienedioate => 2-Hydroxy-2,4-pentadienoate. 2-Hydroxy-6-ketononatrienedioate + H2O <=> 2-Hydroxy-2,4-pentadienoate + Fumarate (R06789, EC 3.7.1.14). Catalysed by 2-hydroxy-6-oxonona-2,4-dienedioate hydrolase: EHN06_02785.
7) 2-Hydroxy-2,4-pentadienoate => 4-Hydroxy-2-oxopentanoate. 2-Hydroxy-2,4-pentadienoate + H2O <=> 4-Hydroxy-2-oxopentanoate (R02601, EC 4.2.1.80). Catalysed by 2-keto-4-pentenoate hydratase: EHN06_02790.
8) 4-Hydroxy-2-oxopentanoate => Acetaldehyde. Acetaldehyde + Pyruvate <=> 4-Hydroxy-2-oxopentanoate (R00750, EC 4.1.3.39). Catalysed by 4-hydroxy 2-oxovalerate aldolase: dmpG (EHN06_02455), dmpG (EHN06_02800).
9) Acetaldehyde <=> Acetyl-CoA. Acetaldehyde + CoA + NAD+ <=> Acetyl-CoA + NADH + H+ (R00228, EC 1.2.1.10). Catalysed by acetaldehyde dehydrogenase: EHN06_02450, EHN06_02795.

Further reactions:
2-(1,2-Epoxy-1,2-dihydrophenyl)acetyl-CoA <=> 2-Oxepin-2(3H)-ylideneacetyl-CoA (R09837, EC 5.3.3.18). Catalysed by 2-(1,2-epoxy-1,2-dihydrophenyl)acetyl-CoA isomerase: EHN06_02540, EHN06_02550.
3-Oxo-5,6-dehydrosuberyl-CoA => 5-Carboxy-2-pentenoyl-CoA. 3-Oxo-5,6-dehydrosuberyl-CoA + CoA <=> 5-Carboxy-2-pentenoyl-CoA + Acetyl-CoA (R09839, EC 2.3.1.223). Catalysed by 2-(1,2-epoxy-1,2-dihydrophenyl)acetyl-CoA isomerase: EHN06_02540, EHN06_02550.
5-Carboxy-2-pentenoyl-CoA => (3S)-3-Hydroxyadipyl-CoA. 5-Carboxy-2-pentenoyl-CoA + H2O <=> (3S)-3-Hydroxyadipyl-CoA (R06942, EC 4.2.1.17). Catalysed by enoyl-CoA hydratase: EHN06_20175.
3-(2,3-Dihydroxyphenyl)propanoate => 2-Hydroxy-6-oxonona-2,4-diene-1,9-dioate. 3-(2,3-Dihydroxyphenyl)propanoate + Oxygen <=> 2-Hydroxy-6-oxonona-2,4-diene-1,9-dioate (R04376, EC 1.13.11.16). Catalysed by 2,3-dihydroxyphenylpropionate 1,2-dioxygenase: EHN06_02780.
2-Hydroxy-6-oxonona-2,4-diene-1,9-dioate => Succinate + 2-Hydroxy-2,4-pentadienoate. 2-Hydroxy-2,4-pentadienoate + Succinate <=> 2-Hydroxy-6-oxonona-2,4-diene-1,9-dioate + H2O (R02603, EC 3.7.1.14). Catalysed by 2-hydroxy-6-oxonona-2,4-dienedioate hydrolase: EHN06_02785.
3-(3-Hydroxyphenyl)propanoic acid => 3-(2,3-Dihydroxyphenyl)propanoate. 3-(3-Hydroxyphenyl)propanoic acid + Oxygen + NADH + H+ <=> 3-(2,3-Dihydroxyphenyl)propanoate + H2O + NAD+ (R06786, EC 1.14.13.127). Catalysed by 3-(3-hydroxy-phenyl)propionate hydroxylase: EHN06_02775.
Phenylpropanoate => cis-3-(Carboxy-ethyl)-3,5-cyclo-hexadiene-1,2-diol. Phenylpropanoate + Oxygen + NADH + H+ <=> cis-3-(Carboxy-ethyl)-3,5-cyclo-hexadiene-1,2-diol + NAD+ (R06782, EC 1.14.12.19). Catalysed by 3-phenylpropionate/trans-cinnamate dioxygenase ferredoxin reductase component: EHN06_20830.
Phenylpyruvate <=> L-Phenylalanine. L-Phenylalanine + 2-Oxoglutarate <=> Phenylpyruvate + L-Glutamate (R00694, EC 2.6.1.1, 2.6.1.9). Catalysed by aspartate aminotransferase: EHN06_08475, EHN06_18010; histidinol-phosphate aminotransferase: EHN06_08430, EHN06_14040.
D-Phenylalanine => Phenylpyruvate. D-Phenylalanine + H2O + Quinone <=> Phenylpyruvate + Ammonia + Hydroquinone (R01374, EC 1.4.5.1). Catalysed by D-amino-acid dehydrogenase: EHN06_14865, EHN06_18765, EHN06_20205.
Phenylacetaldehyde <=> Phenylacetic acid. Phenylacetaldehyde + NAD+ + H2O <=> Phenylacetic acid + NADH + H+ (R02536, EC 1.2.1.39). Catalysed by phenylacetaldehyde dehydrogenase: EHN06_00345.
2-Phenylacetamide => Phenylacetic acid. 2-Phenylacetamide + H2O <=> Phenylacetic acid + Ammonia (R02540, EC 3.5.1.4). Catalysed by amidase: EHN06_01250, EHN06_06910, EHN06_13380.
L-Phenylalanine => 2-Phenylacetamide. L-Phenylalanine + Oxygen <=> 2-Phenylacetamide + CO2 (R00698, EC 1.11.1.21). Catalysed by catalase-peroxidase: katG (EHN06_08600).
Phenethylamine <=> Phenylacetaldehyde. Phenethylamine + Oxygen + H2O <=> Phenylacetaldehyde + Ammonia + Hydrogen peroxide (R02613, EC 1.4.3.4). Catalysed by monoamine oxidase: EHN06_10135, EHN06_10140.

Modules complete in this genome:
Trans-cinnamate degradation, trans-cinnamate => acetyl-CoA (M00545)
